One subsystem of Model Exported from COBRA Toolbox (arendma/COMMIT), a genome-scale metabolic model of Chlamydomonas reinhardtii: 18 reactions and 16 genes.

reaction | equation | compartment | EC | gene rule | PMID
Malonyl-CoA methyltransferase | S-Adenosyl-L-methionine + Malonyl-CoA -> S-Adenosyl-L-homocysteine + H+ + malonyl-CoA methyl ester | mitochondria | - | - | -
3-Oxo-glutaryl-[ACP] methyl ester synthase | Malonyl-[acyl-carrier protein] + malonyl-CoA methyl ester -> CO2 + CoA + H+ + 3-Oxo-glutaryl-[acyl-carrier protein] methyl ester | mitochondria | - | Cre10.g438050.t1.1 or Cre17.g722150.t1.2 or Cre04.g216950.t1.2 or Cre07.g335300.t1.2 or Cre11.g467723.t1.1 or Cre11.g467723.t2.1 | -
3-Oxo-glutaryl-[ACP] methyl ester reductase | H+ + NADPH + 3-Oxo-glutaryl-[acyl-carrier protein] methyl ester -> 3-Hydroxyglutaryl-[acyl-carrier protein] methyl ester + NADP+ | mitochondria | - | Cre03.g172000.t1.2 or Cre03.g213313.t1.1 or Cre01.g047600.t1.2 | -
3-Oxo-glutaryl-[ACP] methyl ester dehydratase | 3-Hydroxyglutaryl-[acyl-carrier protein] methyl ester -> Enoylglutaryl-[acyl-carrier protein] methyl ester + H2O | mitochondria | 4.2.1.59 | Cre03.g208050.t1.2 | -
Enoylglutaryl-[ACP] methyl ester reductase | Enoylglutaryl-[acyl-carrier protein] methyl ester + H+ + NADPH -> Glutaryl-[acyl-carrier protein] methyl ester + NADP+ | mitochondria | 1.3.1.10 | Cre06.g294950.t1.1 | -
3-Oxo-pimeloyl-[ACP] methyl ester synthase | Glutaryl-[acyl-carrier protein] methyl ester + Malonyl-[acyl-carrier protein] -> acyl carrier protein + CO2 + 3-Oxo-pimeloyl-[acyl-carrier protein] methyl ester | mitochondria | - | Cre10.g438050.t1.1 or Cre17.g722150.t1.2 or Cre04.g216950.t1.2 or Cre07.g335300.t1.2 or Cre11.g467723.t1.1 or Cre11.g467723.t2.1 | -
3-Oxo-pimeloyl-[ACP] methyl ester reductase | H+ + NADPH + 3-Oxo-pimeloyl-[acyl-carrier protein] methyl ester -> 3-Hydroxypimeloyl-[acyl-carrier protein] methyl ester + NADP+ | mitochondria | - | Cre03.g172000.t1.2 or Cre03.g213313.t1.1 or Cre01.g047600.t1.2 | -
3-Oxo-pimeloyl-[ACP] methyl ester dehydratase | 3-Hydroxypimeloyl-[acyl-carrier protein] methyl ester -> Enoylpimeloyl-[acyl-carrier protein] methyl ester + H2O | mitochondria | 4.2.1.59 | Cre03.g208050.t1.2 | -
Enoylpimeloyl-[ACP] methyl ester reductase | Enoylpimeloyl-[acyl-carrier protein] methyl ester + H+ + NADPH -> NADP+ + Pimeloyl-[acyl-carrier protein] methyl ester | mitochondria | 1.3.1.10 | Cre06.g294950.t1.1 | -
Pimeloyl-[ACP] methyl ester esterase | H2O + Pimeloyl-[acyl-carrier protein] methyl ester -> Methanol + Pimeloyl-[acyl-carrier protein] | mitochondria | 3.1.1.85 | - | -
8-amino-7-oxononanoate synthase | L-Alanine + Pimeloyl-[acyl-carrier protein] -> 8-Amino-7-oxononanoate + acyl carrier protein + CO2 | mitochondria | 2.3.1.47 | Cre17.g733650.t1.1 | -
adenosylmethionine-8-amino-7-oxononanoate transaminase | 8-Amino-7-oxononanoate + S-Adenosyl-L-methionine + H+ <-> S-Adenosyl-4-methylthio-2-oxobutanoate + 7,8-Diaminononanoate | mitochondria | 2.6.1.62 | Cre06.g277200.t1.2 | -
dethiobiotin synthase | ATP + CO2 + 7,8-Diaminononanoate -> ADP + Dethiobiotin + 3 H+ + Phosphate | mitochondria | 6.3.3.3 | - | -
Biotin synthase | S-Adenosyl-L-methionine + Dethiobiotin + Sulfur -> Biotin + 5'-Deoxyadenosine + H+ + L-Methionine | mitochondria | - | Cre06.g261150.t1.2 | -
biotin:CoA ligase (AMP-forming) | ATP + Biotin + H+ -> Biotinyl-5'-AMP + Diphosphate | mitochondria | - | Cre12.g508852.t1.1 or Cre09.g406000.t1.1 | -
biotin:CoA ligase (AMP-forming) | Apo-[carboxylase] + Biotinyl-5'-AMP -> AMP + Holo-[carboxylase] + H+ | mitochondria | - | Cre12.g508852.t1.1 or Cre09.g406000.t1.1 | -
biotin:CoA ligase (AMP-forming) | ATP + Biotin + H+ -> Biotinyl-5'-AMP + Diphosphate | chloroplast | - | Cre12.g508852.t1.1 or Cre09.g406000.t1.1 | -
biotin:CoA ligase (AMP-forming) | Apo-[carboxylase] + Biotinyl-5'-AMP -> AMP + Holo-[carboxylase] + H+ | chloroplast | - | Cre12.g508852.t1.1 or Cre09.g406000.t1.1 | -

Subsystem: Biotin metabolism